Metabolic pathways - Brenneria nigrifluens (part 7 of 9)
KEGG pathway bng01100
Organism: Brenneria nigrifluens (Prokaryotes > Bacteria > Enterobacteria > Brenneria)
Derived from the reference map by orthology, which does not show that the pathway is active here.

[Further reactions]
- L-Phenylalanine <=> 2-Phenylacetamide. L-Phenylalanine + Oxygen <=> 2-Phenylacetamide + CO2 (R00698, EC 1.11.1.21). Catalysed by catalase-peroxidase: katG (EH206_22180).
- 4-Hydroxyphenylacetaldehyde <=> 4-Hydroxyphenylacetate. 4-Hydroxyphenylacetaldehyde + NAD+ + H2O <=> 4-Hydroxyphenylacetate + NADH + H+ (R02695, EC 1.2.1.39). Catalysed by phenylacetaldehyde dehydrogenase: EH206_06095.
- Mandelonitrile <=> Prunasin. Prunasin + H2O <=> Mandelonitrile + D-Glucose (R02558, EC 3.2.1.21). Catalysed by beta-glucosidase: EH206_03950, bglX (EH206_07965).
- Prunasin <=> Amygdalin. Prunasin + D-Glucose <=> Amygdalin + H2O (R02985, EC 3.2.1.21). Catalysed by beta-glucosidase: EH206_03950, bglX.
- Quercetin <=> Isoquercitrin. Isoquercitrin + H2O <=> Quercetin + beta-D-Glucose (R13065, EC 3.2.1.21). Catalysed by beta-glucosidase: EH206_03950, bglX.
- 4-Coumaryl alcohol <=> p-Hydroxyphenyl lignin (R04007, EC 1.11.1.21). Catalysed by catalase-peroxidase: katG.
- Coniferyl alcohol <=> Guaiacyl lignin (R02596, EC 1.11.1.21). Catalysed by catalase-peroxidase: katG.
- Sinapyl alcohol <=> Syringyl lignin (R03919, EC 1.11.1.21). Catalysed by catalase-peroxidase: katG.
- Itaconate <=> Itaconyl-CoA. ATP + Itaconate + CoA <=> ADP + Orthophosphate + Itaconyl-CoA (R02404, EC 6.2.1.5). Catalysed by succinyl-CoA synthetase alpha subunit: sucD; succinyl-CoA synthetase beta subunit: EH206_15525.
- Glycerone phosphate <=> Methylglyoxal. Glycerone phosphate <=> Methylglyoxal + Orthophosphate (R01016, EC 4.2.3.3). Catalysed by methylglyoxal synthase: EH206_08165.
- 2-Deoxy-5-keto-D-gluconic acid 6-phosphate <=> 2-Deoxy-5-keto-D-gluconic acid. 2-Deoxy-5-keto-D-gluconic acid + ATP <=> 2-Deoxy-5-keto-D-gluconic acid 6-phosphate + ADP (R05661, EC 2.7.1.92). Catalysed by 5-dehydro-2-deoxygluconokinase: iolC (EH206_07410).
- D-Ribulose 5-phosphate <=> D-Ribulose. ATP + D-Ribulose <=> ADP + D-Ribulose 5-phosphate (R01526, EC 2.7.1.16). Catalysed by L-ribulokinase: EH206_10765.
- GTP <=> GMP. GTP + H2O <=> GMP + Diphosphate (R00426, EC 3.6.1.9). Catalysed by nucleoside triphosphate diphosphatase: EH206_04355.
- GTP <=> Guanosine 3'-diphosphate 5'-triphosphate. ATP + GTP <=> AMP + Guanosine 3'-diphosphate 5'-triphosphate (R00429, EC 2.7.6.5). Catalysed by GTP pyrophosphokinase: EH206_04350; GTP diphosphokinase / guanosine-3',5'-bis(diphosphate) 3'-diphosphatase: EH206_22270.
- Guanosine 3'-diphosphate 5'-triphosphate <=> Guanosine 3',5'-bis(diphosphate). Guanosine 3'-diphosphate 5'-triphosphate + H2O <=> Guanosine 3',5'-bis(diphosphate) + Orthophosphate (R03409, EC 3.6.1.11, 3.6.1.40). Catalysed by exopolyphosphatase / guanosine-5'-triphosphate,3'-diphosphate pyrophosphatase: ppx (EH206_01270), ppx (EH206_06390).
- Guanosine 3',5'-bis(diphosphate) <=> GDP. Guanosine 3',5'-bis(diphosphate) + H2O <=> GDP + Diphosphate (R00336, EC 3.1.7.2). Catalysed by GTP diphosphokinase / guanosine-3',5'-bis(diphosphate) 3'-diphosphatase: EH206_22270.
- GDP <=> GTP. GTP + Pyruvate <=> GDP + Phosphoenolpyruvate (R00430, EC 2.7.1.40). Catalysed by pyruvate kinase: pykF, pyk.
- GTP <=> 3',5'-Cyclic GMP. GTP <=> 3',5'-Cyclic GMP + Diphosphate (R00434, EC 4.6.1.1). Catalysed by adenylate cyclase, class 1: EH206_01450; adenylate cyclase, class 2: cyaB (EH206_07855).
- Guanine <=> GMP. GMP + Diphosphate <=> Guanine + 5-Phospho-alpha-D-ribose 1-diphosphate (R01229, EC 2.4.2.22, 2.4.2.8). Catalysed by hypoxanthine phosphoribosyltransferase: EH206_05460; xanthine phosphoribosyltransferase: EH206_04790.
- Xanthine <=> Xanthosine 5'-phosphate. Xanthosine 5'-phosphate + Diphosphate <=> Xanthine + 5-Phospho-alpha-D-ribose 1-diphosphate (R02142, EC 2.4.2.22, 2.4.2.8). Catalysed by hypoxanthine phosphoribosyltransferase: EH206_05460; xanthine phosphoribosyltransferase: EH206_04790.
- Xanthosine 5'-phosphate <=> Xanthosine. Xanthosine 5'-phosphate + H2O <=> Xanthosine + Orthophosphate (R02719, EC 3.1.3.5). Catalysed by 5'-nucleotidase / UDP-sugar diphosphatase: EH206_16610.
- Xanthosine <=> Xanthine. Xanthosine + Orthophosphate <=> Xanthine + alpha-D-Ribose 1-phosphate (R02297, EC 2.4.2.1). Catalysed by purine-nucleoside phosphorylase: deoD; purine/pyrimidine-nucleoside phosphorylase: EH206_17095.
- dGTP <=> dGMP. dGTP + H2O <=> dGMP + Diphosphate (R01855, EC 3.6.1.-). Catalysed by XTP/dITP diphosphohydrolase: rdgB (EH206_03975).
- dGTP <=> Deoxyguanosine. dGTP + H2O <=> Deoxyguanosine + Triphosphate (R01856, EC 3.1.5.1). Catalysed by dGTPase: EH206_05570.
- Deoxyguanosine <=> dGMP. dGMP + H2O <=> Deoxyguanosine + Orthophosphate (R01968, EC 3.1.3.5, 3.1.3.89). Catalysed by 5'-nucleotidase: EH206_09700; 5'-deoxynucleotidase: EH206_06975; 5'-nucleotidase / UDP-sugar diphosphatase: EH206_16610.
- Deoxyguanosine <=> Guanine. Deoxyguanosine + Orthophosphate <=> Guanine + 2-Deoxy-D-ribose 1-phosphate (R01969, EC 2.4.2.1). Catalysed by purine-nucleoside phosphorylase: deoD.
- GTP <=> dGTP. GTP + Formate <=> dGTP + CO2 + H2O (R11633, EC 1.1.98.6). Catalysed by ribonucleoside-triphosphate reductase (formate): EH206_20195.
- Dihydrofolate <=> Folate. Dihydrofolate + NAD+ <=> Folate + NADH + H+ (R02235, EC 1.5.1.3). Catalysed by dihydrofolate reductase: EH206_03300.
- Folate <=> Tetrahydrofolate. Tetrahydrofolate + 2 NAD+ <=> Folate + 2 NADH + 2 H+ (R00937, EC 1.5.1.3). Catalysed by dihydrofolate reductase: EH206_03300.
- Tetrahydrofolate <=> 10-Formyltetrahydrofolate. 10-Formyltetrahydrofolate + H2O <=> Formate + Tetrahydrofolate (R00944, EC 3.5.1.10). Catalysed by formyltetrahydrofolate deformylase: purU (EH206_11285).
- Folinic acid <=> 5,10-Methenyltetrahydrofolate. ATP + Folinic acid + H+ <=> ADP + Orthophosphate + 5,10-Methenyltetrahydrofolate (R02301, EC 6.3.3.2). Catalysed by 5-formyltetrahydrofolate cyclo-ligase: EH206_19990.
- Tetrahydrofolate <=> 10-Formyltetrahydrofolate. L-Methionyl-tRNA + 10-Formyltetrahydrofolate <=> Tetrahydrofolate + N-Formylmethionyl-tRNA (R03940, EC 2.1.2.9). Catalysed by methionyl-tRNA formyltransferase: EH206_02385.
- Tetrahydrofolate <=> 5,10-Methenyltetrahydrofolate. 5'-Phosphoribosylglycinamide + 5,10-Methenyltetrahydrofolate + H2O <=> 5'-Phosphoribosyl-N-formylglycinamide + Tetrahydrofolate (R04326, EC 2.1.2.2). Catalysed by phosphoribosylglycinamide formyltransferase 1: EH206_16065.
- Folate <=> Tetrahydrofolate. Tetrahydrofolate + 2 NADP+ <=> Folate + 2 NADPH + 2 H+ (R00940, EC 1.5.1.3). Catalysed by dihydrofolate reductase: EH206_03300.
- Dihydrofolate <=> Folate. Dihydrofolate + NADP+ <=> Folate + NADPH + H+ (R02236, EC 1.5.1.3). Catalysed by dihydrofolate reductase: EH206_03300.
- L-Methionine <=> Methanethiol. O-Acetyl-L-homoserine + Methanethiol <=> L-Methionine + Acetate (R00651, EC 2.5.1.49). Catalysed by O-acetylhomoserine (thiol)-lyase: EH206_14730.
- Hydrogen sulfide <=> Thiosulfate. Thiosulfate + Menaquinol <=> Sulfite + Hydrogen sulfide + Menaquinone (R10149, EC 1.8.5.5). Catalysed by thiosulfate reductase cytochrome b subunit: EH206_01730.
- Thiosulfate <=> Sulfite. Thiosulfate + Cyanide ion <=> Sulfite + Thiocyanate (R01931, EC 2.8.1.1). Catalysed by thiosulfate/3-mercaptopyruvate sulfurtransferase: EH206_05950, EH206_10640; thiosulfate sulfurtransferase: glpE (EH206_01800).
- P1,P4-Bis(5'-adenosyl)tetraphosphate <=> ADP. P1,P4-Bis(5'-adenosyl)tetraphosphate + H2O <=> 2 ADP (R00125, EC 3.6.1.41). Catalysed by bis(5'-nucleosyl)-tetraphosphatase (symmetrical): apaH (EH206_03305).
- AMP <=> Adenine. AMP + H2O <=> Adenine + D-Ribose 5-phosphate (R00182, EC 3.2.2.4). Catalysed by AMP nucleosidase: EH206_14380; pyrimidine/purine-5'-nucleotide nucleosidase: EH206_17560.
- Adenosine <=> Adenine. Adenosine + Orthophosphate <=> Adenine + alpha-D-Ribose 1-phosphate (R01561, EC 2.4.2.1). Catalysed by purine-nucleoside phosphorylase: deoD; purine-nucleoside/S-methyl-5'-thioadenosine phosphorylase / adenosine deaminase: pgeF; purine/pyrimidine-nucleoside phosphorylase: EH206_17095.
- AMP <=> Adenine. AMP + Diphosphate <=> Adenine + 5-Phospho-alpha-D-ribose 1-diphosphate (R00190, EC 2.4.2.7). Catalysed by adenine phosphoribosyltransferase: EH206_16670.
- ATP <=> AMP. ATP + H2O <=> AMP + Diphosphate (R00087, EC 3.6.1.9). Catalysed by nucleoside triphosphate diphosphatase: EH206_04355.
- ATP <=> 3',5'-Cyclic AMP. ATP <=> 3',5'-Cyclic AMP + Diphosphate (R00089, EC 4.6.1.1). Catalysed by adenylate cyclase, class 1: EH206_01450; adenylate cyclase, class 2: cyaB.
- 3',5'-Cyclic AMP <=> AMP. 3',5'-Cyclic AMP + H2O <=> AMP (R00191, EC 3.1.4.53). Catalysed by 3',5'-cyclic-AMP phosphodiesterase: EH206_18520, EH206_20640.
- dATP <=> dADP. dATP + Pyruvate <=> dADP + Phosphoenolpyruvate (R01138, EC 2.7.1.40). Catalysed by pyruvate kinase: pykF, pyk.
- dADP <=> dAMP. ATP + dAMP <=> ADP + dADP (R01547, EC 2.7.4.3). Catalysed by adenylate kinase: EH206_16630.
- dAMP <=> Deoxyadenosine. dAMP + H2O <=> Deoxyadenosine + Orthophosphate (R02088, EC 3.1.3.5, 3.1.3.89). Catalysed by 5'-nucleotidase: EH206_09700; 5'-deoxynucleotidase: EH206_06975; 5'-nucleotidase / UDP-sugar diphosphatase: EH206_16610.
- Deoxyadenosine <=> Deoxyinosine. Deoxyadenosine + H2O <=> Deoxyinosine + Ammonia (R02556, EC 3.5.4.4). Catalysed by adenosine deaminase: EH206_10730.
- Deoxyadenosine <=> Adenine. Deoxyadenosine + Orthophosphate <=> Adenine + 2-Deoxy-D-ribose 1-phosphate (R02557, EC 2.4.2.1). Catalysed by purine-nucleoside phosphorylase: deoD.
- ATP <=> dATP. ATP + Formate <=> dATP + CO2 + H2O (R11634, EC 1.1.98.6). Catalysed by ribonucleoside-triphosphate reductase (formate): EH206_20195.
- Dimethyl sulfone <=> Methanesulfonic acid. Dimethyl sulfone + 2 Reduced FMN + 2 Oxygen <=> Methanesulfonic acid + Formaldehyde + 2 FMN + 2 H2O (R10203, EC 1.14.14.35). Catalysed by dimethylsulfone monooxygenase: sfnG (EH206_08875).
- Methanesulfonic acid <=> Sulfite. Methanesulfonic acid + Reduced FMN + Oxygen <=> FMN + Sulfite + H2O + Formaldehyde (R10206, EC 1.14.14.34, 1.14.14.5). Catalysed by FMN reductase: EH206_08795; alkanesulfonate monooxygenase: ssuD (EH206_00130), EH206_08720, ssuD (EH206_08805).
- L-Methionine <=> L-Methionine S-oxide. L-Methionine + Thioredoxin disulfide + H2O <=> L-Methionine S-oxide + Thioredoxin (R02025, EC 1.8.4.14). Catalysed by L-methionine (R)-S-oxide reductase: EH206_12105.
- Cob(I)yrinate a,c diamide <=> Adenosyl cobyrinate a,c diamide. Cob(I)yrinate a,c diamide + ATP <=> Adenosyl cobyrinate a,c diamide + Triphosphate (R05220, EC 2.5.1.17). Catalysed by cob(I)alamin adenosyltransferase: cobO.
- 1-(5'-Phosphoribosyl)-5-amino-4-imidazolecarboxamide <=> 5-Amino-4-imidazolecarboxyamide. 1-(5'-Phosphoribosyl)-5-amino-4-imidazolecarboxamide + Diphosphate <=> 5-Amino-4-imidazolecarboxyamide + 5-Phospho-alpha-D-ribose 1-diphosphate (R04378, EC 2.4.2.7). Catalysed by adenine phosphoribosyltransferase: EH206_16670.
- Hypoxanthine <=> Deoxyinosine. Deoxyinosine + Orthophosphate <=> Hypoxanthine + 2-Deoxy-D-ribose 1-phosphate (R02748, EC 2.4.2.1). Catalysed by purine-nucleoside phosphorylase: deoD.
- IMP <=> Hypoxanthine. IMP + Diphosphate <=> Hypoxanthine + 5-Phospho-alpha-D-ribose 1-diphosphate (R01132, EC 2.4.2.8). Catalysed by hypoxanthine phosphoribosyltransferase: EH206_05460.
- IMP <=> GMP. IMP + Ammonia + NADP+ <=> GMP + NADPH + H+ (R01134, EC 1.7.1.7). Catalysed by GMP reductase: EH206_03615.
- Dimethylallyl diphosphate <=> tRNA containing 6-isopentenyladenosine. Dimethylallyl diphosphate + tRNA adenine <=> Diphosphate + tRNA containing 6-isopentenyladenosine (R01122, EC 2.5.1.75). Catalysed by tRNA dimethylallyltransferase: miaA (EH206_02900).
- 3-Methyl-2-oxobutanoic acid <=> L-Valine. L-Valine + Pyruvate <=> 3-Methyl-2-oxobutanoic acid + L-Alanine (R01215, EC 2.6.1.66). Catalysed by valine--pyruvate aminotransferase: EH206_00410; alanine-synthesizing transaminase: EH206_06980.
- 2-Oxobutanoate <=> Propanoyl-CoA. 2 Oxidized ferredoxin + 2-Oxobutanoate + CoA <=> 2 Reduced ferredoxin + Propanoyl-CoA + CO2 + 2 H+ (R01199, EC 1.2.7.1). Catalysed by pyruvate ferredoxin oxidoreductase alpha subunit: porA; pyruvate ferredoxin oxidoreductase beta subunit: EH206_14835; pyruvate ferredoxin oxidoreductase delta subunit: EH206_14845; pyruvate ferredoxin oxidoreductase gamma subunit: EH206_14850.
- 2-Oxobutanoate <=> Propanoyl-CoA. 2-Oxobutanoate + CoA <=> Propanoyl-CoA + Formate (R06987, EC 2.3.1.54). Catalysed by formate C-acetyltransferase: pflB.
- alpha-D-Glucose <=> D-Fructose (R00878, EC 5.3.1.5). Catalysed by xylose isomerase: xylA (EH206_00565).
- D-Fructose <=> D-Fructose 6-phosphate. ATP + D-Fructose <=> ADP + D-Fructose 6-phosphate (R00760, EC 2.7.1.4). Catalysed by fructokinase: EH206_10145, EH206_20250.
- D-Fructose 1-phosphate <=> Glycerone phosphate. D-Fructose 1-phosphate <=> Glycerone phosphate + D-Glyceraldehyde (R02568, EC 4.1.2.13). Catalysed by fructose-bisphosphate aldolase, class II: EH206_03020, EH206_10150, EH206_10155; fructose-bisphosphate aldolase, class I: EH206_06275.
- D-Fructose 1-phosphate <=> D-Fructose 1,6-bisphosphate. ATP + D-Fructose 1-phosphate <=> ADP + D-Fructose 1,6-bisphosphate (R13203, EC 2.7.1.56). Catalysed by 1-phosphofructokinase: EH206_13310.
- D-Mannose <=> D-Mannose 6-phosphate. Protein N(pi)-phospho-L-histidine + D-Mannose <=> Protein histidine + D-Mannose 6-phosphate (R02630, EC 2.7.1.191). Catalysed by mannose PTS system EIIAB component: EH206_11635; mannose PTS system EIIC component: EH206_11640; mannose PTS system EIID component: EH206_11645.
- D-Fructose <=> D-Fructose 1-phosphate. Protein N(pi)-phospho-L-histidine + D-Fructose <=> Protein histidine + D-Fructose 1-phosphate (R03232, EC 2.7.1.202). Catalysed by fructose PTS system EIIA component: EH206_10170; fructose PTS system EIIB component: EH206_10165; fructose PTS system EIIBC or EIIC component: EH206_10160, EH206_13305.
- alpha-D-Glucose <=> beta-D-Glucose (R01602, EC 5.1.3.3). Catalysed by aldose 1-epimerase: galM.
- beta-D-Glucose <=> beta-D-Glucose 6-phosphate. ATP + beta-D-Glucose <=> ADP + beta-D-Glucose 6-phosphate (R01600, EC 2.7.1.2). Catalysed by glucokinase: EH206_00280.
- alpha-D-Glucose <=> Dextrin. Dextrin + H2O <=> D-Glucose + Dextrin (R01791, EC 3.2.1.10). Catalysed by oligo-1,6-glucosidase: EH206_08595.
- alpha-D-Glucose 6-phosphate <=> alpha-D-Glucose. Protein N(pi)-phospho-L-histidine + D-Glucose <=> Protein histidine + alpha-D-Glucose 6-phosphate (R02738, EC 2.7.1.199). Catalysed by sugar PTS system EIIA component: EH206_18050; glucose PTS system EIICB or EIICBA component: EH206_08420; maltose/glucose PTS system EIICB component: EH206_09045.
- CTP <=> CMP. CTP + H2O <=> CMP + Diphosphate (R00515, EC 3.6.1.9, 3.6.1.-). Catalysed by nucleoside triphosphate diphosphatase: EH206_04355; nucleoside triphosphate pyrophosphatase: EH206_20935.
- CMP <=> Cytosine. CMP + H2O <=> Cytosine + D-Ribose 5-phosphate (R00510, EC 3.2.2.10). Catalysed by pyrimidine/purine-5'-nucleotide nucleosidase: EH206_17560.
- CMP <=> Cytidine. CMP + H2O <=> Cytidine + Orthophosphate (R00511, EC 3.1.3.5). Catalysed by 5'-nucleotidase / UDP-sugar diphosphatase: EH206_16610.
- Cytidine <=> Uridine. Cytidine + H2O <=> Uridine + Ammonia (R01878, EC 3.5.4.5). Catalysed by cytidine deaminase: EH206_07675.
- Uracil <=> Cytosine. Cytosine + H2O <=> Uracil + Ammonia (R00974, EC 3.5.4.1). Catalysed by cytosine/creatinine deaminase: EH206_04030.
- Cytidine <=> Cytosine. Cytidine + Orthophosphate <=> Cytosine + alpha-D-Ribose 1-phosphate (R02296, EC 2.4.2.2). Catalysed by purine/pyrimidine-nucleoside phosphorylase: EH206_17095.
- CMP <=> Cytidine. ATP + Cytidine <=> ADP + CMP (R00513, EC 2.7.1.48). Catalysed by uridine kinase: EH206_15310.
- CMP <=> Cytidine. UTP + Cytidine <=> UDP + CMP (R00516). Catalysed by uridine kinase: EH206_15310.
- CMP <=> Cytidine. GTP + Cytidine <=> GDP + CMP (R00517, EC 2.7.1.48). Catalysed by uridine kinase: EH206_15310.
- CMP <=> Cytidine. dATP + Cytidine <=> dADP + CMP (R01548). Catalysed by uridine kinase: EH206_15310.
- CMP <=> Cytidine. dGTP + Cytidine <=> dGDP + CMP (R02091). Catalysed by uridine kinase: EH206_15310.
- CMP <=> Cytidine. dCTP + Cytidine <=> dCDP + CMP (R02371). Catalysed by uridine kinase: EH206_15310.
- CMP <=> Cytidine. dUTP + Cytidine <=> dUDP + CMP (R02372). Catalysed by uridine kinase: EH206_15310.
- CDP <=> CMP. ATP + CMP <=> ADP + CDP (R00512, EC 2.7.4.25). Catalysed by CMP/dCMP kinase: EH206_12960.
- dCTP <=> dUTP. dCTP + H2O <=> dUTP + Ammonia (R02325, EC 3.5.4.13). Catalysed by dCTP deaminase: EH206_15305.
- dUDP <=> dUMP. ATP + dUMP <=> ADP + dUDP (R02098, EC 2.7.4.9). Catalysed by dTMP kinase: EH206_08405.
- dUTP <=> UTP. UTP + Formate <=> dUTP + CO2 + H2O (R11635, EC 1.1.98.6). Catalysed by ribonucleoside-triphosphate reductase (formate): EH206_20195.
- CTP <=> dCTP. CTP + Formate <=> dCTP + CO2 + H2O (R11636, EC 1.1.98.6). Catalysed by ribonucleoside-triphosphate reductase (formate): EH206_20195.
- (S)-5-Amino-3-oxohexanoic acid <=> L-3-Aminobutyryl-CoA. (S)-5-Amino-3-oxohexanoic acid + Acetyl-CoA <=> L-3-Aminobutyryl-CoA + Acetoacetate (R10564, EC 2.3.1.247). Catalysed by 3-keto-5-aminohexanoate cleavage enzyme: EH206_14305.
- D-Lysine <=> 6-Amino-2-oxohexanoate. D-Lysine + 2-Oxo acid <=> 6-Amino-2-oxohexanoate + D-Amino acid (R02851, EC 2.6.1.21). Catalysed by D-alanine transaminase: EH206_06555.
- L-Serine <=> D-Serine (R00589, EC 5.1.1.10). Catalysed by amino-acid racemase: EH206_15835.
- D-Serine <=> Pyruvate. D-Serine <=> Pyruvate + Ammonia (R00221, EC 4.3.1.18). Catalysed by D-serine dehydratase: EH206_15930.
- L-Serine <=> Dehydroalanine. L-Serine <=> Dehydroalanine + H2O (R00590, EC 4.3.1.17). Catalysed by L-serine dehydratase: EH206_06410, EH206_11620.
- L-Serine <=> L-Cysteine. L-Serine + Hydrogen sulfide <=> L-Cysteine + H2O (R00891, EC 4.2.1.22). Catalysed by cystathionine beta-synthase: EH206_07270.
- L-Serine <=> 5,10-Methylenetetrahydromethanopterin. L-Serine + 5,6,7,8-Tetrahydromethanopterin <=> 5,10-Methylenetetrahydromethanopterin + Glycine + H2O (R09099, EC 2.1.2.1). Catalysed by glycine hydroxymethyltransferase: EH206_05845, EH206_14985.
- D-Glycerate <=> 2-Hydroxy-3-oxopropanoate. D-Glycerate + NAD+ <=> 2-Hydroxy-3-oxopropanoate + NADH + H+ (R01745, EC 1.1.1.60). Catalysed by 2-hydroxy-3-oxopropionate reductase: EH206_04330.
- D-Glycerate <=> 2-Hydroxy-3-oxopropanoate. D-Glycerate + NADP+ <=> 2-Hydroxy-3-oxopropanoate + NADPH + H+ (R01747, EC 1.1.1.60). Catalysed by 2-hydroxy-3-oxopropionate reductase: EH206_04330.
- Chitobiose <=> N-Acetyl-D-glucosamine. Chitobiose + H2O <=> 2 N-Acetyl-D-glucosamine (R00022, EC 3.2.1.52). Catalysed by beta-N-acetylhexosaminidase: EH206_08445.
- Uroporphyrinogen I <=> Coproporphyrinogen I. Uroporphyrinogen I <=> Coproporphyrinogen I + 4 CO2 (R04972, EC 4.1.1.37). Catalysed by uroporphyrinogen decarboxylase: EH206_21135.
- Heme <=> Heme O. Heme + H2O + trans,trans-Farnesyl diphosphate <=> Heme O + Diphosphate (R07411, EC 2.5.1.141). Catalysed by heme o synthase: EH206_16860.
- Hydroxyproline <=> L-1-Pyrroline-3-hydroxy-5-carboxylate. Hydroxyproline + NAD+ <=> L-1-Pyrroline-3-hydroxy-5-carboxylate + NADH + H+ (R03291, EC 1.5.1.2). Catalysed by pyrroline-5-carboxylate reductase: EH206_03990, EH206_04780.
- Hydroxyproline <=> L-1-Pyrroline-3-hydroxy-5-carboxylate. Hydroxyproline + NADP+ <=> L-1-Pyrroline-3-hydroxy-5-carboxylate + NADPH + H+ (R03293, EC 1.5.1.2). Catalysed by pyrroline-5-carboxylate reductase: EH206_03990, EH206_04780.
- alpha-D-Ribose 1-phosphate <=> D-Ribose 5-phosphate (R01057, EC 5.4.2.2, 5.4.2.7). Catalysed by phosphoglucomutase: EH206_15610; phosphopentomutase: deoB (EH206_18640).
- UMP <=> UTP. UTP + H2O <=> UMP + Diphosphate (R00662, EC 3.6.1.9, 3.6.1.-). Catalysed by nucleoside triphosphate diphosphatase: EH206_04355; nucleoside triphosphate pyrophosphatase: EH206_20935.
- UMP <=> Uridine. UMP + H2O <=> Uridine + Orthophosphate (R00963, EC 3.1.3.5). Catalysed by 5'-nucleotidase / UDP-sugar diphosphatase: EH206_16610.
- UMP <=> Uracil. UMP + Diphosphate <=> Uracil + 5-Phospho-alpha-D-ribose 1-diphosphate (R00966, EC 2.4.2.9). Catalysed by uracil phosphoribosyltransferase: EH206_16055.
- UMP <=> Uridine. UTP + Uridine <=> UDP + UMP (R00967). Catalysed by uridine kinase: EH206_15310.
- UMP <=> Uridine. GTP + Uridine <=> GDP + UMP (R00968, EC 2.7.1.48). Catalysed by uridine kinase: EH206_15310.
- UMP <=> Uridine. ITP + Uridine <=> IDP + UMP (R00970). Catalysed by uridine kinase: EH206_15310.
- UMP <=> Uridine. dGTP + Uridine <=> dGDP + UMP (R01880). Catalysed by uridine kinase: EH206_15310.
- UMP <=> Uridine. dTTP + Uridine <=> dTDP + UMP (R02097). Catalysed by uridine kinase: EH206_15310.
- UMP <=> Uridine. dCTP + Uridine <=> dCDP + UMP (R02327). Catalysed by uridine kinase: EH206_15310.
- UMP <=> Uridine. dUTP + Uridine <=> dUDP + UMP (R02332). Catalysed by uridine kinase: EH206_15310.
- UMP <=> Uracil. UMP + H2O <=> Uracil + D-Ribose 5-phosphate (R12955, EC 3.2.2.10). Catalysed by pyrimidine/purine-5'-nucleotide nucleosidase: EH206_17560.
- Riboflavin <=> FMN. FMN + H2O <=> Riboflavin + Orthophosphate (R00548, EC 3.1.3.102). Catalysed by FMN hydrolase / 5-amino-6-(5-phospho-D-ribitylamino)uracil phosphatase: yigB.
- Thiamin diphosphate <=> Thiamin monophosphate. Thiamin diphosphate + H2O <=> Thiamin monophosphate + Orthophosphate (R00615, EC 3.6.1.-). Catalysed by ribosome biogenesis GTPase / thiamine phosphate phosphatase: rsgA.
- Thiamin diphosphate <=> Thiamin triphosphate. Thiamin diphosphate + ADP <=> Thiamin triphosphate + AMP (R11319, EC 2.7.4.3). Catalysed by adenylate kinase: EH206_16630.
- Inositol 1-phosphate <=> myo-Inositol. Inositol 1-phosphate + H2O <=> myo-Inositol + Orthophosphate (R01185, EC 3.1.3.25). Catalysed by myo-inositol-1(or 4)-monophosphatase: EH206_05885.
- myo-Inositol <=> 2,4,6/3,5-Pentahydroxycyclohexanone. myo-Inositol + NAD+ <=> 2,4,6/3,5-Pentahydroxycyclohexanone + NADH + H+ (R01183, EC 1.1.1.18). Catalysed by myo-inositol 2-dehydrogenase / D-chiro-inositol 1-dehydrogenase: iolG (EH206_07415).
- 2,4,6/3,5-Pentahydroxycyclohexanone <=> 3D-3,5/4-Trihydroxycyclohexane-1,2-dione. 2,4,6/3,5-Pentahydroxycyclohexanone <=> 3D-3,5/4-Trihydroxycyclohexane-1,2-dione + H2O (R02782, EC 4.2.1.44). Catalysed by inosose dehydratase: iolE (EH206_07385).
- 3D-3,5/4-Trihydroxycyclohexane-1,2-dione <=> 5-Deoxy-D-glucuronate. 3D-3,5/4-Trihydroxycyclohexane-1,2-dione + H2O <=> 5-Deoxy-D-glucuronate (R08603, EC 3.7.1.22). Catalysed by 3D-(3,5/4)-trihydroxycyclohexane-1,2-dione acylhydrolase (decyclizing): iolD (EH206_07390).
- 5-Deoxy-D-glucuronate <=> 2-Deoxy-5-keto-D-gluconic acid (R08503, EC 5.3.1.30). Catalysed by 5-deoxy-glucuronate isomerase: iolB (EH206_07400).
- Menaquinone <=> Menaquinol. Menaquinone + H+ + NADH <=> Menaquinol + NAD+ (R02964, EC 1.6.5.2). Catalysed by NAD(P)H dehydrogenase (quinone): EH206_04195; NAD(P)H dehydrogenase (quinone): EH206_22765.
- 2-Polyprenyl-6-methoxyphenol <=> 2-Polyprenyl-6-methoxy-1,4-benzoquinone. 2-Polyprenyl-6-methoxyphenol + Oxygen <=> 2-Polyprenyl-6-methoxy-1,4-benzoquinone + H2O (R08773, EC 1.14.13.-). Catalysed by 2-octaprenyl-6-methoxyphenol hydroxylase: EH206_20015.
- 2-Polyprenyl-6-methoxy-1,4-benzoquinone <=> 2-Polyprenyl-3-methyl-6-methoxy-1,4-benzoquinone. 2-Polyprenyl-6-methoxy-1,4-benzoquinone + S-Adenosyl-L-methionine <=> 2-Polyprenyl-3-methyl-6-methoxy-1,4-benzoquinone + S-Adenosyl-L-homocysteine (R08774). Catalysed by demethylmenaquinone methyltransferase / 2-methoxy-6-polyprenyl-1,4-benzoquinol methylase: ubiE.
- 2-Polyprenyl-3-methyl-6-methoxy-1,4-benzoquinone <=> 2-Polyprenyl-3-methyl-5-hydroxy-6-methoxy-1,4-benzoquinone. 2-Polyprenyl-3-methyl-6-methoxy-1,4-benzoquinone + Reduced acceptor + Oxygen <=> 2-Polyprenyl-3-methyl-5-hydroxy-6-methoxy-1,4-benzoquinone + Acceptor + H2O (R08775, EC 1.14.13.-). Catalysed by 3-demethoxyubiquinol 3-hydroxylase: EH206_15705.
- Links Ubiquinol and Ubiquinone. 2 Ubiquinol + Oxygen + 4 H+ <=> 2 Ubiquinone + 2 H2O + 4 H+ (R11325, EC 7.1.1.7). Catalysed by cytochrome bd ubiquinol oxidase subunit I: cydA (EH206_15515); cytochrome bd ubiquinol oxidase subunit II: EH206_15510.
- Links Ubiquinol and Ubiquinone. 2 Ubiquinol + Oxygen + 8 H+ <=> 2 Ubiquinone + 2 H2O + 8 H+ (R11335, EC 7.1.1.3). Catalysed by cytochrome o ubiquinol oxidase subunit II: EH206_16840; cytochrome o ubiquinol oxidase subunit I: EH206_16845.
- L-Homocysteine <=> L-Methionine. S-Methyl-L-methionine + L-Homocysteine <=> 2 L-Methionine (R11063, EC 2.1.1.10). Catalysed by homocysteine S-methyltransferase: EH206_07850.
- meso-2,6-Diaminoheptanedioate <=> UDP-N-acetylmuramoyl-L-alanyl-gamma-D-glutamyl-meso-2,6-diaminopimelate. ATP + UDP-N-acetylmuramoyl-L-alanyl-D-glutamate + meso-2,6-Diaminoheptanedioate <=> ADP + Orthophosphate + UDP-N-acetylmuramoyl-L-alanyl-gamma-D-glutamyl-meso-2,6-diaminopimelate (R02788, EC 6.3.2.13). Catalysed by UDP-N-acetylmuramoyl-L-alanyl-D-glutamate--2,6-diaminopimelate ligase: EH206_03515.
- UDP-N-acetylmuramoyl-L-alanyl-gamma-D-glutamyl-meso-2,6-diaminopimelate <=> UDP-N-acetylmuramoyl-L-alanyl-D-glutamyl-6-carboxy-L-lysyl-D-alanyl-D-alanine. ATP + UDP-N-acetylmuramoyl-L-alanyl-gamma-D-glutamyl-meso-2,6-diaminopimelate + D-Alanyl-D-alanine <=> ADP + Orthophosphate + UDP-N-acetylmuramoyl-L-alanyl-D-glutamyl-6-carboxy-L-lysyl-D-alanyl-D-alanine (R04617, EC 6.3.2.10). Catalysed by UDP-N-acetylmuramoyl-tripeptide--D-alanyl-D-alanine ligase: EH206_03520.
- UDP-N-acetylmuramoyl-L-alanyl-D-glutamyl-6-carboxy-L-lysyl-D-alanyl-D-alanine <=> Undecaprenyl-diphospho-N-acetylmuramoyl-L-alanyl-D-glutamyl-meso-2,6-diaminopimeloyl-D-alanyl-D-alanine. UDP-N-acetylmuramoyl-L-alanyl-D-glutamyl-6-carboxy-L-lysyl-D-alanyl-D-alanine + di-trans,poly-cis-Undecaprenyl phosphate <=> UMP + Undecaprenyl-diphospho-N-acetylmuramoyl-L-alanyl-D-glutamyl-meso-2,6-diaminopimeloyl-D-alanyl-D-alanine (R05630, EC 2.7.8.13). Catalysed by phospho-N-acetylmuramoyl-pentapeptide-transferase: EH206_03525.
- Undecaprenyl-diphospho-N-acetylmuramoyl-L-alanyl-D-glutamyl-meso-2,6-diaminopimeloyl-D-alanyl-D-alanine <=> Undecaprenyl-diphospho-N-acetylmuramoyl-(N-acetylglucosamine)-L-alanyl-D-glutamyl-meso-2,6-diaminopimeloyl-D-alanyl-D-alanine. Undecaprenyl-diphospho-N-acetylmuramoyl-L-alanyl-D-glutamyl-meso-2,6-diaminopimeloyl-D-alanyl-D-alanine + UDP-N-acetyl-alpha-D-glucosamine <=> Undecaprenyl-diphospho-N-acetylmuramoyl-(N-acetylglucosamine)-L-alanyl-D-glutamyl-meso-2,6-diaminopimeloyl-D-alanyl-D-alanine + UDP (R05032, EC 2.4.1.227). Catalysed by UDP-N-acetylglucosamine--N-acetylmuramyl-(pentapeptide) pyrophosphoryl-undecaprenol N-acetylglucosamine transferase: murG (EH206_03540).
- UDP-glucose <=> D-Glucose 1-phosphate. UDP-glucose + H2O <=> UMP + D-Glucose 1-phosphate (R00287, EC 3.6.1.9). Catalysed by nucleoside triphosphate diphosphatase: EH206_04355.
- Sucrose <=> D-Glucose + D-Fructose. Sucrose + H2O <=> D-Fructose + D-Glucose (R00801, EC 3.2.1.10, 3.2.1.20, 3.2.1.26). Catalysed by oligo-1,6-glucosidase: EH206_08595; alpha-glucosidase: EH206_12680; beta-fructofuranosidase: EH206_20265.
- D-Glucose <=> Sucrose. D-Glucose + Levan <=> Sucrose + Levan (R05140, EC 2.4.1.10). Catalysed by levansucrase: EH206_19850.
- alpha,alpha-Trehalose <=> D-Glucose. alpha,alpha-Trehalose + H2O <=> 2 D-Glucose (R00010, EC 3.2.1.28). Catalysed by alpha,alpha-trehalase: treA (EH206_08475), treF (EH206_08900).
- UDP-glucose <=> alpha,alpha'-Trehalose 6-phosphate. UDP-glucose + alpha-D-Glucose 6-phosphate <=> UDP + alpha,alpha'-Trehalose 6-phosphate (R02737, EC 2.4.1.15). Catalysed by trehalose 6-phosphate synthase: EH206_08905.
- alpha,alpha'-Trehalose 6-phosphate <=> alpha,alpha-Trehalose. alpha,alpha'-Trehalose 6-phosphate + H2O <=> alpha,alpha-Trehalose + Orthophosphate (R02778, EC 3.1.3.12). Catalysed by trehalose 6-phosphate phosphatase: EH206_08910.
- Cellobiose <=> D-Glucose. Cellobiose + H2O <=> 2 D-Glucose (R00306, EC 3.2.1.21). Catalysed by beta-glucosidase: EH206_03950, bglX.
- Cellodextrin <=> Cellobiose. Cellodextrin + (n-2) H2O <=> (n-2) D-Glucose + Cellobiose (R02887, EC 3.2.1.21). Catalysed by beta-glucosidase: EH206_03950, bglX.
- beta-D-Glucoside <=> D-Glucose. beta-D-Glucoside + H2O <=> D-Glucose + ROH (R03527, EC 3.2.1.21). Catalysed by beta-glucosidase: EH206_03950, bglX.
- D-Glucuronolactone <=> D-Glucarate. D-Glucuronolactone + NAD+ + 2 H2O <=> D-Glucarate + NADH + H+ (R02957, EC 1.2.1.3). Catalysed by aldehyde dehydrogenase (NAD+): EH206_00890.
- 5-Dehydro-4-deoxy-D-glucarate <=> 2-Hydroxy-3-oxopropanoate. 5-Dehydro-4-deoxy-D-glucarate <=> Pyruvate + 2-Hydroxy-3-oxopropanoate (R02754, EC 4.1.2.20). Catalysed by 2-dehydro-3-deoxyglucarate aldolase: EH206_04325.
- L-Gulonate <=> D-Fructuronate. L-Gulonate + NAD+ <=> D-Fructuronate + NADH + H+ (R10848, EC 1.1.1.380). Catalysed by L-gulonate 5-dehydrogenase: EH206_17950.
- 3-Dehydro-L-gulonate <=> 3-Dehydro-L-gulonate 6-phosphate. 3-Dehydro-L-gulonate + ATP <=> 3-Dehydro-L-gulonate 6-phosphate + ADP (R07127, EC 2.7.1.53). Catalysed by L-xylulokinase: EH206_20485.
- L-Xylulose <=> L-Xylulose 5-phosphate. ATP + L-Xylulose <=> ADP + L-Xylulose 5-phosphate (R01901, EC 2.7.1.53). Catalysed by L-xylulokinase: EH206_20485.
- L-Xylulose <=> L-Xylulose 1-phosphate. ATP + L-Xylulose <=> ADP + L-Xylulose 1-phosphate (R01902, EC 2.7.1.5). Catalysed by rhamnulokinase: EH206_14685.
- L-Xylulose 1-phosphate <=> Glycolaldehyde. L-Xylulose 1-phosphate <=> Glycerone phosphate + Glycolaldehyde (R01785, EC 4.1.2.19). Catalysed by rhamnulose-1-phosphate aldolase: EH206_14665.
- L-Arabinose <=> L-Ribulose (R01761, EC 5.3.1.4). Catalysed by L-arabinose isomerase: EH206_10770.
- O-Succinyl-L-homoserine <=> 2-Oxobutanoate. O-Succinyl-L-homoserine + H2O <=> 2-Oxobutanoate + Succinate + Ammonia (R00999, EC 2.5.1.48). Catalysed by cystathionine gamma-synthase: EH206_21355.
- O-Succinyl-L-homoserine <=> L-Homocysteine. O-Succinyl-L-homoserine + Hydrogen sulfide <=> L-Homocysteine + Succinate (R01288, EC 2.5.1.48). Catalysed by cystathionine gamma-synthase: EH206_21355.
- Indole-3-acetaldehyde <=> Indole-3-acetate. Indole-3-acetaldehyde + NAD+ + H2O <=> Indole-3-acetate + NADH + H+ (R02678, EC 1.2.1.3). Catalysed by aldehyde dehydrogenase (NAD+): EH206_00890.
